Pentose phosphate pathway in Methylocystis bryophila
Subsystem of mbry_add_from_modelseed_1 (xinlia/BuildGEM), a genome-scale metabolic model of Methylocystis bryophila. It holds 12 reactions.
The model file names no subsystems; reactions are grouped by the subsystem or pathway that their identifiers have in BiGG, VMH, KEGG or MetaCyc, so a group may be only a fragment of its pathway.

1. beta-D-Glucose-6-phosphate:NADP+ 1-oxoreductase, EC 1.1.1.49
   NADP + beta-D-Glucose 6-phosphate -> NADPH + H+ + 6-phospho-D-glucono-1-5-lactone  (cytosol)

2. 6-Phospho-D-glucono-1,5-lactone lactonohydrolase, EC 3.1.1.31
   6-phospho-D-glucono-1-5-lactone + H2O -> H+ + 6-Phospho-D-gluconate  (cytosol)

3. 6-Phospho-D-gluconate:NADP+ 2-oxidoreductase (decarboxylating), EC 1.1.1.351, 1.1.1.44
   6-Phospho-D-gluconate + NADP -> NADPH + CO2 + D-Ribulose5-phosphate  (cytosol)

4. D-ribose-5-phosphate aldose-ketose-isomerase, EC 5.3.1.6
   ribose-5-phosphate <-> D-Ribulose5-phosphate  (cytosol)

5. D-Ribulose-5-phosphate 3-epimerase, EC 5.1.3.1
   D-Ribulose5-phosphate <-> D-Xylulose5-phosphate  (cytosol)

6. Sedoheptulose-7-phosphate:D-glyceraldehyde-3-phosphate glycolaldehyde transferase, EC 2.2.1.1
   Sedoheptulose7-phosphate + Glyceraldehyde3-phosphate <-> D-Xylulose5-phosphate + ribose-5-phosphate  (cytosol)

7. ATP:D-ribose-5-phosphate diphosphotransferase, EC 2.7.6.1
   ribose-5-phosphate + ATP <-> PRPP + AMP + H+  (cytosol)

8. D-Ribose 1,5-phosphomutase, EC 5.4.2.2, 5.4.2.7
   Ribose 1-phosphate <-> ribose-5-phosphate  (cytosol)

9. beta-D-Fructose 6-phosphate:D-glyceraldehyde-3-phosphate glycolaldehyde transferase, EC 2.2.1.1
   Glyceraldehyde3-phosphate + 6-O-phosphonato-beta-D-fructofuranose <-> D-Erythrose4-phosphate + D-Xylulose5-phosphate  (cytosol)

10. D-Xylulose 5-phosphate D-glyceraldehyde-3-phosphate-lyase (adding phosphate; acetyl-phosphate-forming), EC 4.1.2.22, 4.1.2.9
   Phosphate + D-Xylulose5-phosphate -> Acetylphosphate + H2O + Glyceraldehyde3-phosphate  (cytosol)

11. TRANSALDOL-RXN, EC 2.2.1.2
   Glyceraldehyde3-phosphate + Sedoheptulose7-phosphate <-> D-Erythrose4-phosphate + 6-O-phosphonato-beta-D-fructofuranose  (cytosol)

12. ATP:(R)-glycerate 2-phosphotransferase, EC 2.7.1.-, 2.7.1.165, 2.7.1.31
   Glycerate + ATP -> ADP + H+ + 2-Phospho-D-glycerate  (cytosol)